# Biosynthesis of nucleotide sugars - Burkholderia ambifaria AMMD
KEGG pathway bam01250
Organism: Burkholderia ambifaria AMMD (Prokaryotes > Bacteria > Betaproteobacteria > Burkholderia)
The steps and any description are KEGG's general ones. This genome's genes are matched to them by orthology.
Class: Pathway map

## UDP-MurNAc biosynthesis, Fru-6P => UDP-MurNAc (module M00995, complete in this genome)
1. D-Fructose 6-phosphate => D-Glucosamine 6-phosphate. L-Glutamine + D-Fructose 6-phosphate <=> L-Glutamate + D-Glucosamine 6-phosphate (R00768, EC 2.6.1.16). Catalysed by glutamine---fructose-6-phosphate transaminase (isomerizing): Bamb_2883, Bamb_3029, Bamb_3511, Bamb_5227, Bamb_5481.
2. D-Glucosamine 6-phosphate => alpha-D-Glucosamine 1-phosphate. alpha-D-Glucosamine 1-phosphate <=> D-Glucosamine 6-phosphate (R02060, EC 5.4.2.10). Catalysed by phosphoglucosamine mutase: Bamb_1176.
3. alpha-D-Glucosamine 1-phosphate => N-Acetyl-alpha-D-glucosamine 1-phosphate. Acetyl-CoA + alpha-D-Glucosamine 1-phosphate <=> CoA + N-Acetyl-alpha-D-glucosamine 1-phosphate (R05332, EC 2.3.1.157). Catalysed by bifunctional UDP-N-acetylglucosamine pyrophosphorylase / glucosamine-1-phosphate N-acetyltransferase: Bamb_3028.
4. N-Acetyl-alpha-D-glucosamine 1-phosphate => UDP-N-acetyl-alpha-D-glucosamine. UTP + N-Acetyl-alpha-D-glucosamine 1-phosphate <=> Diphosphate + UDP-N-acetyl-alpha-D-glucosamine (R00416, EC 2.7.7.23). Catalysed by bifunctional UDP-N-acetylglucosamine pyrophosphorylase / glucosamine-1-phosphate N-acetyltransferase: Bamb_3028.
5. UDP-N-acetyl-alpha-D-glucosamine => UDP-N-acetyl-3-(1-carboxyvinyl)-D-glucosamine. Phosphoenolpyruvate + UDP-N-acetyl-alpha-D-glucosamine <=> UDP-N-acetyl-3-(1-carboxyvinyl)-D-glucosamine + Orthophosphate (R00660, EC 2.5.1.7). Catalysed by UDP-N-acetylglucosamine 1-carboxyvinyltransferase: Bamb_0341, Bamb_3804.
6. UDP-N-acetyl-3-(1-carboxyvinyl)-D-glucosamine => UDP-N-acetylmuramate. UDP-N-acetylmuramate + NAD+ <=> UDP-N-acetyl-3-(1-carboxyvinyl)-D-glucosamine + NADH + H+ (R03191, EC 1.3.1.98). Catalysed by UDP-N-acetylmuramate dehydrogenase: Bamb_2602. Alternatively: UDP-N-acetylmuramate + NADP+ <=> UDP-N-acetyl-3-(1-carboxyvinyl)-D-glucosamine + NADPH + H+ (R03192, EC 1.3.1.98). Catalysed by UDP-N-acetylmuramate dehydrogenase: Bamb_2602.

## ADP-LDmanHep biosynthesis, sedoheptulose-7P => ADP-LDmanHep (module M00064, complete in this genome)
1. Sedoheptulose 7-phosphate <=> D-glycero-beta-D-manno-Heptose 7-phosphate (R05645, EC 5.3.1.28). Catalysed by D-sedoheptulose 7-phosphate isomerase: Bamb_0203.
2. D-glycero-beta-D-manno-Heptose 7-phosphate => D-glycero-beta-D-manno-Heptose 1,7-bisphosphate. ATP + D-glycero-beta-D-manno-Heptose 7-phosphate <=> ADP + D-glycero-beta-D-manno-Heptose 1,7-bisphosphate (R05646, EC 2.7.1.167). Catalysed by D-glycero-beta-D-manno-heptose-7-phosphate kinase: Bamb_0928.
3. D-glycero-beta-D-manno-Heptose 1,7-bisphosphate => D-glycero-beta-D-manno-Heptose 1-phosphate. D-glycero-beta-D-manno-Heptose 1,7-bisphosphate + H2O <=> D-glycero-beta-D-manno-Heptose 1-phosphate + Orthophosphate (R05647, EC 3.1.3.82). Catalysed by D-glycero-D-manno-heptose 1,7-bisphosphate phosphatase: Bamb_2755, Bamb_5652.
4. D-glycero-beta-D-manno-Heptose 1-phosphate => ADP-D-glycero-beta-D-manno-heptose. ATP + D-glycero-beta-D-manno-Heptose 1-phosphate <=> Diphosphate + ADP-D-glycero-beta-D-manno-heptose (R05644, EC 2.7.7.70). Catalysed by D-glycero-beta-D-manno-heptose 1-phosphate adenylyltransferase: Bamb_2956.
5. ADP-D-glycero-beta-D-manno-heptose <=> ADP-L-glycero-beta-D-manno-heptose (R05176, EC 5.1.3.20). Catalysed by ADP-L-glycero-D-manno-heptose 6-epimerase: Bamb_0929.

## CMP-KDO biosynthesis, ribulose-5P => CMP-KDO (module M00063, complete in this genome)
1. D-Ribulose 5-phosphate => D-Arabinose 5-phosphate. D-Arabinose 5-phosphate <=> D-Ribulose 5-phosphate (R01530, EC 5.3.1.13). Catalysed by arabinose-5-phosphate isomerase: Bamb_2846, Bamb_6185.
2. D-Arabinose 5-phosphate => 3-Deoxy-D-manno-octulosonate 8-phosphate. 3-Deoxy-D-manno-octulosonate 8-phosphate + Orthophosphate <=> Phosphoenolpyruvate + D-Arabinose 5-phosphate + H2O (R03254, EC 2.5.1.55). Catalysed by 2-dehydro-3-deoxyphosphooctonate aldolase (KDO 8-P synthase): Bamb_2145, Bamb_6182.
3. 3-Deoxy-D-manno-octulosonate 8-phosphate => 3-Deoxy-D-manno-octulosonate. 3-Deoxy-D-manno-octulosonate 8-phosphate + H2O <=> 3-Deoxy-D-manno-octulosonate + Orthophosphate (R03350, EC 3.1.3.45). Catalysed by 3-deoxy-D-manno-octulosonate 8-phosphate phosphatase (KDO 8-P phosphatase): Bamb_2847, Bamb_6183.
4. 3-Deoxy-D-manno-octulosonate => CMP-3-deoxy-D-manno-octulosonate. CTP + 3-Deoxy-D-manno-octulosonate <=> Diphosphate + CMP-3-deoxy-D-manno-octulosonate (R03351, EC 2.7.7.38). Catalysed by 3-deoxy-manno-octulosonate cytidylyltransferase (CMP-KDO synthetase): Bamb_2595, Bamb_6184.

## dTDP-L-Rha biosynthesis, Glc-1P => dTDP-L-Rha (module M00793, complete in this genome)
1. D-Glucose 1-phosphate => dTDP-glucose. dTTP + D-Glucose 1-phosphate <=> Diphosphate + dTDP-glucose (R02328, EC 2.7.7.24). Catalysed by glucose-1-phosphate thymidylyltransferase: Bamb_0752, Bamb_3386.
2. dTDP-glucose => dTDP-4-oxo-6-deoxy-D-glucose. dTDP-glucose <=> dTDP-4-oxo-6-deoxy-D-glucose + H2O (R06513, EC 4.2.1.46). Catalysed by dTDP-glucose 4,6-dehydratase: Bamb_0751, Bamb_3383.
3. dTDP-4-oxo-6-deoxy-D-glucose <=> dTDP-4-dehydro-beta-L-rhamnose (R06514, EC 5.1.3.13). Catalysed by dTDP-4-dehydrorhamnose 3,5-epimerase: Bamb_0753, Bamb_3385.
4. dTDP-4-dehydro-beta-L-rhamnose => dTDP-L-rhamnose. dTDP-L-rhamnose + NADP+ <=> dTDP-4-dehydro-beta-L-rhamnose + NADPH + H+ (R02777, EC 1.1.1.133). Catalysed by dTDP-4-dehydrorhamnose reductase: Bamb_0754, Bamb_3384, Bamb_6087.

## UDP-MurNAc biosynthesis, anhMurNAc => UDP-MurNAc (module M00996, complete in this genome)
1. 1,6-Anhydro-N-acetyl-beta-muramate => N-Acetylmuramic acid 6-phosphate. ATP + 1,6-Anhydro-N-acetyl-beta-muramate + H2O <=> ADP + N-Acetylmuramic acid 6-phosphate (R12755, EC 2.7.1.170). Catalysed by anhydro-N-acetylmuramic acid kinase: Bamb_0576.
2. N-Acetylmuramic acid 6-phosphate => N-Acetylmuramate. N-Acetylmuramic acid 6-phosphate + H2O <=> N-Acetylmuramate + Orthophosphate (R11785, EC 3.1.3.105). Catalysed by N-acetyl-D-muramate 6-phosphate phosphatase: Bamb_0913.
3. N-Acetylmuramate => N-Acetylmuramic acid alpha-1-phosphate. N-Acetylmuramate + ATP <=> N-Acetylmuramic acid alpha-1-phosphate + ADP (R11024, EC 2.7.1.221). Catalysed by N-acetylmuramate 1-kinase: Bamb_2764.
4. N-Acetylmuramic acid alpha-1-phosphate => UDP-N-acetylmuramate. N-Acetylmuramic acid alpha-1-phosphate + UTP <=> UDP-N-acetylmuramate + Diphosphate (R11025, EC 2.7.7.99). Catalysed by N-acetyl-alpha-D-muramate 1-phosphate uridylyltransferase: Bamb_2765.

## UDP-Glc biosynthesis, Glc => UDP-Glc (module M00549, complete in this genome)
1. alpha-D-Glucose => alpha-D-Glucose 6-phosphate. ATP + alpha-D-Glucose <=> ADP + alpha-D-Glucose 6-phosphate (R01786, EC 2.7.1.2). Catalysed by glucokinase: Bamb_0825.
2. alpha-D-Glucose 6-phosphate => D-Glucose 1-phosphate. D-Glucose 1-phosphate <=> alpha-D-Glucose 6-phosphate (R00959, EC 5.4.2.2). Catalysed by phosphomannomutase / phosphoglucomutase: Bamb_0772.
3. D-Glucose 1-phosphate => UDP-glucose. UTP + D-Glucose 1-phosphate <=> Diphosphate + UDP-glucose (R00289, EC 2.7.7.9). Catalysed by UTP--glucose-1-phosphate uridylyltransferase: Bamb_1320, Bamb_3367, Bamb_6189.

## GDP-Man biosynthesis, Fru-6P => GDP-Man (module M01000, complete in this genome)
1. D-Fructose 6-phosphate <=> D-Mannose 6-phosphate. D-Mannose 6-phosphate <=> D-Fructose 6-phosphate (R00772, EC 5.3.1.8). Catalysed by mannose-1-phosphate guanylyltransferase / mannose-6-phosphate isomerase: Bamb_0755, Bamb_3629, Bamb_5545, Bamb_6494.
2. D-Mannose 6-phosphate <=> D-Mannose 1-phosphate (R01818, EC 5.4.2.8). Catalysed by phosphomannomutase / phosphoglucomutase: Bamb_0772.
3. D-Mannose 1-phosphate => GDP-mannose. GTP + D-Mannose 1-phosphate <=> Diphosphate + GDP-mannose (R00885, EC 2.7.7.13). Catalysed by mannose-1-phosphate guanylyltransferase / mannose-6-phosphate isomerase: Bamb_0755, Bamb_3629, Bamb_5545, Bamb_6494.

## GDP-6-deoxy-Tal biosynthesis, GDP-Man => GDP-6-deoxy-Tal (module M01019, complete in this genome)
1. GDP-mannose => GDP-4-dehydro-6-deoxy-D-mannose. GDP-mannose <=> GDP-4-dehydro-6-deoxy-D-mannose + H2O (R00888, EC 4.2.1.47). Catalysed by GDPmannose 4,6-dehydratase: Bamb_0759, Bamb_3358.
2. GDP-4-dehydro-6-deoxy-D-mannose => GDP-6-deoxy-D-talose. GDP-6-deoxy-D-talose + NAD+ <=> GDP-4-dehydro-6-deoxy-D-mannose + NADH + H+ (R03396, EC 1.1.1.135). Catalysed by GDP-6-deoxy-D-talose 4-dehydrogenase: Bamb_0760, Bamb_3357. Alternatively: GDP-6-deoxy-D-talose + NADP+ <=> GDP-4-dehydro-6-deoxy-D-mannose + NADPH + H+ (R03398, EC 1.1.1.135). Catalysed by GDP-6-deoxy-D-talose 4-dehydrogenase: Bamb_0760, Bamb_3357.

## GDP-DDmanHep biosynthesis, sedoheptulose-7P => GDP-DDmanHep (module M01028, partly present)
1. Sedoheptulose 7-phosphate <=> D-glycero-alpha-D-manno-Heptose 7-phosphate (R09769, EC 5.3.1.28). Catalysed by D-sedoheptulose 7-phosphate isomerase: Bamb_0203.
2. D-glycero-alpha-D-manno-Heptose 7-phosphate => D-glycero-alpha-D-manno-Heptose 1,7-bisphosphate. Reaction R09770. No gene is listed for this step.
3. D-glycero-alpha-D-manno-Heptose 1,7-bisphosphate => D-glycero-alpha-D-manno-Heptose 1-phosphate. D-glycero-alpha-D-manno-Heptose 1,7-bisphosphate + H2O <=> D-glycero-alpha-D-manno-Heptose 1-phosphate + Orthophosphate (R09771, EC 3.1.3.83). Catalysed by D-glycero-D-manno-heptose 1,7-bisphosphate phosphatase: Bamb_2755, Bamb_5652.
4. D-glycero-alpha-D-manno-Heptose 1-phosphate => GDP-D-glycero-alpha-D-manno-heptose. Reaction R09772. No gene is listed for this step.

## UDP-Xyl/L-Ara biosynthesis, UDP-Glc => UDP-Xyl => UDP-L-Ala (module M00997, partly present)
1. UDP-glucose => UDP-glucuronate. UDP-glucose + H2O + 2 NAD+ <=> UDP-glucuronate + 2 NADH + 2 H+ (R00286, EC 1.1.1.22). Catalysed by UDPglucose 6-dehydrogenase: Bamb_0927, Bamb_5547.
2. UDP-glucuronate => UDP-D-xylose. UDP-glucuronate <=> UDP-D-xylose + CO2 (R01384, EC 4.1.1.35). Catalysed by UDP-glucuronate decarboxylase: Bamb_0149, Bamb_5641, Bamb_6481.
3. UDP-D-xylose <=> UDP-L-arabinose. Reaction R01473. No gene is listed for this step.

## Further reactions
  CDP-4-dehydro-6-deoxy-D-glucose => CDP-4-dehydro-3,6-dideoxy-D-glucose. CDP-4-dehydro-3,6-dideoxy-D-glucose + NAD+ + H2O <=> CDP-4-dehydro-6-deoxy-D-glucose + NADH + H+ (R03391, EC 1.17.1.1). Catalysed by CDP-4-dehydro-6-deoxyglucose reductase, E3: Bamb_2537.
  CDP-4-dehydro-6-deoxy-D-glucose => CDP-4-dehydro-3,6-dideoxy-D-glucose. CDP-4-dehydro-3,6-dideoxy-D-glucose + NADP+ + H2O <=> CDP-4-dehydro-6-deoxy-D-glucose + NADPH + H+ (R03392, EC 1.17.1.1). Catalysed by CDP-4-dehydro-6-deoxyglucose reductase, E3: Bamb_2537.
  dTDP-4-oxo-6-deoxy-D-glucose => dTDP-4-amino-4,6-dideoxy-D-galactose. dTDP-4-amino-4,6-dideoxy-D-galactose + 2-Oxoglutarate <=> dTDP-4-oxo-6-deoxy-D-glucose + L-Glutamate (R04438, EC 2.6.1.59). Catalysed by dTDP-4-amino-4,6-dideoxygalactose transaminase: Bamb_0143.
  GDP-4-dehydro-6-deoxy-D-mannose => GDP-L-fucose. GDP-L-fucose + NADP+ <=> GDP-4-dehydro-6-deoxy-D-mannose + NADPH + H+ (R05692, EC 1.1.1.271). Catalysed by GDP-L-fucose synthase: Bamb_0747.
  UDP-N-acetyl-alpha-D-glucosamine <=> UDP-N-acetyl-D-mannosamine (R00420, EC 5.1.3.14). Catalysed by UDP-N-acetylglucosamine 2-epimerase (non-hydrolysing): Bamb_5473.
  UDP-glucose <=> UDP-alpha-D-galactose (R00291, EC 5.1.3.2). Catalysed by UDP-glucose 4-epimerase: Bamb_0768.
  alpha-D-Glucose 6-phosphate <=> D-Fructose 6-phosphate (R13199, EC 5.3.1.9). Catalysed by glucose-6-phosphate isomerase: Bamb_1905.
  N-Acetyl-D-glucosamine => N-Acetyl-alpha-D-glucosamine 1-phosphate. N-Acetyl-D-glucosamine + ATP <=> N-Acetyl-alpha-D-glucosamine 1-phosphate + ADP (R08968, EC 2.7.1.162, 2.7.1.-). Catalysed by N-acetylmuramate 1-kinase: Bamb_2764.
  D-Fructose => D-Fructose 6-phosphate. ATP + D-Fructose <=> ADP + D-Fructose 6-phosphate (R00760, EC 2.7.1.4). Catalysed by fructokinase: Bamb_1422, Bamb_2645, Bamb_3021.

## Modules complete in this genome
  CMP-KDO biosynthesis, ribulose-5P => CMP-KDO (M00063)
  ADP-LDmanHep biosynthesis, sedoheptulose-7P => ADP-LDmanHep (M00064)
  UDP-Glc biosynthesis, Glc => UDP-Glc (M00549)
  dTDP-L-Rha biosynthesis, Glc-1P => dTDP-L-Rha (M00793)
  UDP-GlcNAc biosynthesis, prokaryotes, Fru-6P => UDP-GlcNAc (M00909)
  UDP-MurNAc biosynthesis, Fru-6P => UDP-MurNAc (M00995)
  GDP-L-Fuc biosynthesis, GDP-Man => GDP-L-Fuc (M01016)
  UDP-MurNAc biosynthesis, anhMurNAc => UDP-MurNAc (M00996)
  GDP-Man biosynthesis, Fru-6P => GDP-Man (M01000)
  GDP-6-deoxy-Tal biosynthesis, GDP-Man => GDP-6-deoxy-Tal (M01019)
